Sucrose utilization in Bacteroides fragilis YCH46
Subsystem of Bacteroides_fragilis_YCH46_SEED_model (yw595/SEED), a genome-scale metabolic model of Bacteroides fragilis YCH46. It holds 3 reactions and 3 genes.

1. Raffinose fructohydrolase (rxn01737), EC 3.2.1.26
   H2O + Melitose <-> D-Fructose + Melibiose  (cytosol)
   Genes: peg.1755

2. Sucrose 6-phosphate fructohydrolase (rxn02760), EC 3.2.1.26
   H2O + 6-Phosphosucrose <-> D-glucose-6-phosphate + D-Fructose  (cytosol)
   Genes: peg.1755

3. ATP:D-fructose 6-phosphotransferase (rxn00547), EC 2.7.1.1
   ATP + D-Fructose <-> ADP + D-fructose-6-phosphate  (cytosol)
   Genes: (peg.1863) or (peg.304)

Genes: peg.1755, peg.1863, peg.304